One subsystem of 678932.3 (emmamglass/ProbioticsAndWomensHealth), a genome-scale metabolic model of Auritidibacter ignavus: 4 reactions and 6 genes.
The model file names no subsystems; reactions are grouped by the subsystem or pathway that their identifiers have in BiGG, VMH, KEGG or MetaCyc, so a group may be only a fragment of its pathway.
The model names genes by KEGG entries, such as cag:Cagg_1330. These are probably homologs, not this organism's own genes.

- S-Citramalate + Succinyl-CoA <-> Succinate + L-Citramalyl-CoA in the cytosol. Succinyl-CoA:citramalate CoA-transferase (EC 2.8.3.7), encoded by cag:Cagg_1330 or bub:BW23_6275 or rca:Rcas_0910.
- Succinyl-CoA + Itaconate <-> Succinate + Itaconyl-CoA in the cytosol. Succinyl-CoA:citramalate CoA-transferase (EC 2.8.3.20, 2.8.3.7), encoded by bub:BW23_6275.
- Itaconate + ATP + CoA <-> Itaconyl-CoA + ADP + Phosphate in the cytosol. Itaconate--CoA ligase (ADP-forming) (EC 6.2.1.5), encoded by aul:DCC27_007020 or aul:DCC27_007015.
- L-Citramalyl-CoA <-> H2O + Itaconyl-CoA in the cytosol. (3S)-Citramalyl-Coa Hydro-Lyase (Itaconyl-Coa-Forming) (EC 4.2.1.56), encoded by moy:CVS54_01932.

Genes: cag:Cagg_1330, bub:BW23_6275, rca:Rcas_0910, aul:DCC27_007020, aul:DCC27_007015, moy:CVS54_01932

Subsystem: C5-Branched dibasic acid metabolism